One subsystem of Agrobacterium_tumefaciens_str._C58_SEED_model (yw595/SEED), a genome-scale metabolic model of Agrobacterium fabrum str. C58: 6 reactions and 12 genes.
The model file names no subsystems; reactions are grouped by the subsystem or pathway that their identifiers have in BiGG, VMH, KEGG or MetaCyc, so a group may be only a fragment of its pathway.

1. 4-Carboxymuconolactone carboxy-lyase, EC 4.1.1.44
   H+ + 4-Carboxymuconolactone => CO2 + 3-oxoadipate-enol-lactone  (cytosol)
   Genes: (peg.857) or (peg.4347) or (peg.4900)

2. 4-Carboxymethylbut-3-en-4-olide enol-lactonohydrolase, EC 3.1.1.24
   H2O + 3-oxoadipate-enol-lactone => H+ + 3-Oxoadipate  (cytosol)
   Genes: (peg.4045) or (peg.4901) or (peg.4348)

3. Succinyl-CoA:3-oxoadipate CoA-transferase, EC 2.8.3.6
   Succinyl-CoA + 3-Oxoadipate <=> Succinate + 3-Oxoadipyl-CoA  (cytosol)
   Genes: peg.4353 and peg.4354

4. Protocatechuate:oxygen 3,4-oxidoreductase (decyclizing), EC 1.13.11.3
   O2 + Protocatechuate => 2 H+ + 3-Carboxy-cis,cis-muconate  (cytosol)
   Genes: peg.4345 and peg.4346

5. 2-Carboxy-2,5-dihydro-5-oxofuran-2-acetate lyase (decyclizing), EC 5.5.1.2
   4-Carboxymuconolactone <=> H+ + 3-Carboxy-cis,cis-muconate  (cytosol)
   Genes: peg.4344

6. (S)-3-Hydroxybutanoyl-CoA:NADP+ oxidoreductase, EC 1.1.1.157
   NADP + (S)-3-Hydroxybutyryl-CoA <=> NADPH + H+ + Acetoacetyl-CoA  (cytosol)
   Genes: peg.3443

Subsystem: Benzoate degradation